698957.3 (emmamglass/Gardnerella_Pangenome): Exchange and demand reactions
Organism: Gardnerella vaginalis 1500E
45 reactions.

Boundary reactions, extracellular, both ways: 4MOP; ps_BS; Dethiobiotin; Mn2+; Mg; Squalene 2,3-oxide; L-Histidine; 3MOP; Ca2+; K+; TPP; Fe2+; Na+; Tetrathionate; Co3+; Cl-; Phosphate; H+; O2; methymenaquinol 7; L-Alanine; L-Arginine; L-Asparagine; L-Aspartate; L-Cysteine; L-Glutamine; L-Glutamate; Glycine; L-Isoleucine; L-Leucine; L-Lysine; L-Methionine; L-Phenylalanine; L-Proline; L-Serine; L-Threonine; L-Tryptophan; L-Tyrosine; L-Valine; D-Glucose; Co2+; Histidine; N2; Nitrite.
Boundary reactions, cytosol, leaves the system: Biomass.